A KEGG organism pathway
Organism: Brachybacterium vulturis (Prokaryotes > Bacteria > Actinomycetota > Brachybacterium)
Genes are placed on KEGG's reference pathway by orthology. The organism may not use every step.
Only part of this genome's gene assignments is listed here. (part 7 of 7)

Other genes on the map
  CFK38_13135: D-alanyl-D-alanine carboxypeptidase [K07259; EC 3.4.16.4, 3.4.21.-]
  CFK38_09100: oligoribonuclease [K18479; EC 5.3.1.31]
  CFK38_12520: hypothetical protein [K27109; EC 7.1.1.9]

The pathway described above: Metabolic pathways - Brachybacterium vulturis
KEGG pathway brz01100

Modules complete in this genome
  Lysine biosynthesis, DAP dehydrogenase pathway, aspartate => lysine (M00526)
  Valine/isoleucine biosynthesis, pyruvate => valine / 2-oxobutanoate => isoleucine (M00019)
  Serine biosynthesis, glycerate-3P => serine (M00020)
  Cysteine biosynthesis, serine => cysteine (M00021)
  C10-C20 isoprenoid biosynthesis, bacteria (M00364)
  C10-C20 isoprenoid biosynthesis, archaea (M00365)
  Histidine biosynthesis, PRPP => histidine (M00026)
  Ornithine biosynthesis, glutamate => ornithine (M00028)
  De novo purine biosynthesis, PRPP + glutamine => IMP (M00048)
  Adenine ribonucleotide biosynthesis, IMP => ADP,ATP (M00049)
  Guanine ribonucleotide biosynthesis, IMP => GDP,GTP (M00050)
  Pyrimidine ribonucleotide biosynthesis, UMP => UDP/UTP,CDP/CTP (M00052)
  Ectoine biosynthesis, aspartate => ectoine (M00033)
  Deoxyribonucleotide biosynthesis, ADP/GDP/CDP/UDP => dATP/dGTP/dCTP/dUTP (M00053)
  beta-Oxidation, acyl-CoA synthesis (M00086)
  C1-unit interconversion, prokaryotes (M00140)
  Histidine degradation, histidine => N-formiminoglutamate => glutamate (M00045)
  Succinate dehydrogenase, prokaryotes (M00149)
  Citrate cycle, first carbon oxidation, oxaloacetate => 2-oxoglutarate (M00010)
  Citrate cycle, second carbon oxidation, 2-oxoglutarate => oxaloacetate (M00011)
  Glycolysis, core module involving three-carbon compounds (M00002)
  Pentose phosphate pathway (Pentose phosphate cycle) (M00004)
  PRPP biosynthesis, ribose-5P => PRPP (M00005)
  Pentose phosphate pathway, oxidative phase, glucose-6P => ribulose-5P (M00006)
  NAD biosynthesis, aspartate => quinolinate => NAD (M00115)
  Pentose phosphate pathway, non-oxidative phase, fructose-6P => ribose-5P (M00007)
  Citrate cycle (TCA cycle, Krebs cycle) (M00009)
  Proline biosynthesis, glutamate => proline (M00015)
  Lysine biosynthesis, succinyl-DAP pathway, aspartate => lysine (M00016)
  Threonine biosynthesis, aspartate => homoserine => threonine (M00018)
  Coenzyme A biosynthesis, pantothenate => CoA (M00120)
  C5 isoprenoid biosynthesis, non-mevalonate pathway (M00096)
  Cytochrome bc1 complex respiratory unit (M00151)
  Cytochrome c oxidase, prokaryotes (M00155)
  UDP-Glc biosynthesis, Glc => UDP-Glc (M00549)
  Betaine biosynthesis, choline => betaine (M00555)
  Glycine cleavage system (M00621)
  Isoleucine biosynthesis, threonine => 2-oxobutanoate => isoleucine (M00570)
  F-type ATPase, prokaryotes and chloroplasts (M00157)
  Phosphate acetyltransferase-acetate kinase pathway, acetyl-CoA => acetate (M00579)
  Leucine biosynthesis, 2-oxoisovalerate => 2-oxoisocaproate (M00432)
  CAM (Crassulacean acid metabolism), dark (M00168)
  Pyruvate oxidation, pyruvate => acetyl-CoA (M00307)
  Arginine biosynthesis, ornithine => arginine (M00844)
  Lipoic acid biosynthesis, plants and bacteria, octanoyl-ACP => dihydrolipoyl-E2/H (M00881)
  Pyrimidine deoxyribonucleotide biosynthesis, UDP => dTTP (M00938)
  Guanine ribonucleotide degradation, GMP => Urate (M00959)
  UDP-GlcNAc biosynthesis, prokaryotes, Fru-6P => UDP-GlcNAc (M00909)
  Adenine ribonucleotide degradation, AMP => Urate (M00958)
  Pyridoxal phosphate biosynthesis, R5P + glyceraldehyde-3P + glutamine => pyridoxal-P (M00916)
  Thiamine salvage pathway, HMP/HET => TMP (M00899)
  UDP-MurNAc biosynthesis, Fru-6P => UDP-MurNAc (M00995)
  UDP-ManNAcA biosynthesis, UDP-GlcNAc => UDP-ManNAcA (M01014)
  UDP-Galf biosynthesis, UDP-Glc => UDP-Galf (M01004)
  Methylcitrate cycle (M00982)
  GDP-Man biosynthesis, Fru-6P => GDP-Man (M01000)

Related pathways
  Glycolysis / Gluconeogenesis; Citrate cycle (TCA cycle); Pentose phosphate pathway; Pentose and glucuronate interconversions; Fructose and mannose metabolism; Galactose metabolism; Ascorbate and aldarate metabolism; Fatty acid biosynthesis; Fatty acid degradation; Ubiquinone and other terpenoid-quinone biosynthesis; Oxidative phosphorylation; Arginine biosynthesis; Purine metabolism; Pyrimidine metabolism; Alanine, aspartate and glutamate metabolism; Glycine, serine and threonine metabolism; Monobactam biosynthesis; Cysteine and methionine metabolism; Valine, leucine and isoleucine degradation; Valine, leucine and isoleucine biosynthesis; Lysine biosynthesis; Lysine degradation; Arginine and proline metabolism; Carbapenem biosynthesis; Histidine metabolism; Tyrosine metabolism; Phenylalanine metabolism; Chlorocyclohexane and chlorobenzene degradation; Benzoate degradation; Fluorobenzoate degradation; Tryptophan metabolism; Phenylalanine, tyrosine and tryptophan biosynthesis; Novobiocin biosynthesis; beta-Alanine metabolism; Taurine and hypotaurine metabolism; Selenocompound metabolism; Cyanoamino acid metabolism; D-Amino acid metabolism; Glutathione metabolism; Starch and sucrose metabolism; Other glycan degradation; Other types of O-glycan biosynthesis; Mannose type O-glycan biosynthesis; Amino sugar and nucleotide sugar metabolism; Streptomycin biosynthesis; O-Antigen nucleotide sugar biosynthesis; O-Antigen repeat unit biosynthesis; Exopolysaccharide biosynthesis; Peptidoglycan biosynthesis; Teichoic acid biosynthesis; Glycerolipid metabolism; Inositol phosphate metabolism; Glycerophospholipid metabolism; alpha-Linolenic acid metabolism; Sphingolipid metabolism; Pyruvate metabolism; Toluene degradation; Chloroalkane and chloroalkene degradation; Aminobenzoate degradation; Glyoxylate and dicarboxylate metabolism; Propanoate metabolism; Styrene degradation; Butanoate metabolism; C5-Branched dibasic acid metabolism; One carbon pool by folate; Methane metabolism; Carbon fixation by Calvin cycle; Other carbon fixation pathways; Thiamine metabolism; Riboflavin metabolism; Vitamin B6 metabolism; Nicotinate and nicotinamide metabolism; Pantothenate and CoA biosynthesis; Biotin metabolism; Lipoic acid metabolism; Folate biosynthesis; Porphyrin metabolism; Terpenoid backbone biosynthesis; Limonene degradation; Carotenoid biosynthesis; Nitrogen metabolism; Sulfur metabolism; Degradation of flavonoids; Biosynthesis of various plant secondary metabolites; Biosynthesis of unsaturated fatty acids
